Phenylalanine metabolism in Lactiplantibacillus plantarum
Subsystem of Lactobacillus plantarum strain Nizo2259 (Tjmoutinho/Lactobacillus), a genome-scale metabolic model of Lactiplantibacillus plantarum. It holds 3 reactions and 4 genes.
The model file names no subsystems; reactions are grouped by the subsystem or pathway that their identifiers have in BiGG, VMH, KEGG or MetaCyc, so a group may be only a fragment of its pathway.

1. 2-phenylacetamide amidohydrolase (rxn01843_c), EC 3.5.1.4
   H2O + H+ + 2-Phenylacetamide <=> NH3 + PACT  (cytosol)
   Genes: 1590_._234_._peg_._3355

2. acetaldehyde:NAD+ oxidoreductase (CoA-acetylating) (rxn00171_c), EC 1.2.1.10
   NAD + CoA + Acetaldehyde <=> NADH + Acetyl-CoA + H+  (cytosol)
   Genes: 1590_._234_._peg_._3081 or 1590_._234_._peg_._3148

3. L-Phenylalanine:2-oxoglutarate aminotransferase (rxn00493_c), EC 2.6.1.1, 2.6.1.5, 2.6.1.57
   2-Oxoglutarate + L-Phenylalanine <=> L-Glutamate + Phenylpyruvate  (cytosol)
   Genes: 1590_._234_._peg_._1303

Genes: 1590_._234_._peg_._3355, 1590_._234_._peg_._3081, 1590_._234_._peg_._3148, 1590_._234_._peg_._1303